Cardiolipin Biosynthesis CL(a-13:0/i-17:0/i-18:0/24:0) (PW471149)

Organism: Homo sapiens
Category: Metabolic

Summary
Cardiolipin (CL) is an important component of the inner mitochondrial membrane where it constitutes about 20% of the total lipid composition. It is essential for the optimal function of numerous enzymes that are involved in mitochondrial energy metabolism (Wikipedia). Cardiolipin biosynthesis occurs mainly in the mitochondria, but there also exists an alternative synthesis route for CDP-diacylglycerol that takes place in the endoplasmic reticulum. This second route may supplement this pathway. All membrane-localized enzymes are coloured dark green in the image. First, dihydroxyacetone phosphate (or glycerone phosphate) from glycolysis is used by the cytosolic enzyme glycerol-3-phosphate dehydrogenase [NAD(+)] to synthesize sn-glycerol 3-phosphate. Second, the mitochondrial outer membrane enzyme glycerol-3-phosphate acyltransferase esterifies an acyl-group to the sn-1 position of sn-glycerol 3-phosphate to form 1-acyl-sn-glycerol 3-phosphate (lysophosphatidic acid or LPA). Third, the enzyme 1-acyl-sn-glycerol-3-phosphate acyltransferase converts LPA into phosphatidic acid (PA or 1,2-diacyl-sn-glycerol 3-phosphate) by esterifying an acyl-group to the sn-2 position of the glycerol backbone. PA is then transferred to the inner mitochondrial membrane to continue cardiolipin synthesis. Fourth, magnesium-dependent phosphatidate cytidylyltransferase catalyzes the conversion of PA into CDP-diacylglycerol. Fifth, CDP-diacylglycerol--glycerol-3-phosphate 3-phosphatidyltransferase synthesizes phosphatidylglycerophosphate (PGP). Sixth, phosphatidylglycerophosphatase and protein-tyrosine phosphatase dephosphorylates PGP to form phosphatidylglycerol (PG). Last, cardiolipin synthase catalyzes the synthesis of cardiolipin by transferring a phosphatidyl group from a second CDP-diacylglycerol to PG. It requires a divalent metal cation cofactor.

Reactions among these elements
1. Dihydroxyacetone phosphate + NADH => Glycerol 3-phosphate + NAD; catalysed by Glycerol-3-phosphate dehydrogenase [NAD(+)], cytoplasmic (GPD1)
2. Anteisotridecanoyl-CoA + Glycerol 3-phosphate => Coenzyme A + LysoPA(a-13:0/0:0); catalysed by Glycerol-3-phosphate acyltransferase (GPAM)
3. LysoPA(a-13:0/0:0) + Isoheptadecanoyl-CoA => PA(a-13:0/i-17:0) + Coenzyme A; catalysed by 1-Acyl-sn-glycerol-3-phosphate acyltransferase epsilon (AGPAT5)
4. Cytidine triphosphate + PA(a-13:0/i-17:0) => Pyrophosphate + CDP-DG(a-13:0/i-17:0); catalysed by Phosphatidate cytidylyltransferase 2 (CDS2)
5. CDP-DG(a-13:0/i-17:0) + Glycerol 3-phosphate => PGP(a-13:0/i-17:0) + Cytidine monophosphate; catalysed by CDP-diacylglycerol--glycerol-3-phosphate 3-phosphatidyltransferase, mitochondrial (PGS1)

Proteins
Glycerol-3-phosphate dehydrogenase [NAD(+)], cytoplasmic (GPD1, P21695); 1-Acyl-sn-glycerol-3-phosphate acyltransferase epsilon (AGPAT5, Q9NUQ2); Phosphatidate cytidylyltransferase 2 (CDS2, O95674); CDP-diacylglycerol--glycerol-3-phosphate 3-phosphatidyltransferase, mitochondrial (PGS1, Q32NB8); Phosphatidylglycerophosphatase and protein-tyrosine phosphatase 1 (PTPMT1, Q8WUK0); Cardiolipin synthase (CRLS1, Q9UJA2); Glycerol-3-phosphate acyltransferase

Genes in the diagram
GPAM

Metabolites
Anteisotridecanoyl-CoA; CDP-DG(a-13:0/i-17:0); Coenzyme A; Cytidine monophosphate; Cytidine triphosphate; Dihydroxyacetone phosphate; Glycerol 3-phosphate; Hydrogen Ion; Isoheptadecanoyl-CoA; LysoPA(a-13:0/0:0); NAD; NADH; PA(a-13:0/i-17:0); PG(16:0/16:0); PGP(a-13:0/i-17:0); Phosphate; Pyrophosphate; Water

References
PMID 16678169, PMID 21173190, PMID 22409430, PMID 16460752